A KEGG organism pathway
Organism: Aeromonas hydrophila YL17 (Prokaryotes > Bacteria > other Gammaproteobacteria > Aeromonas)
Projected from a reference pathway through KEGG orthologs, so not all of it need apply to this organism.

Reaction sequence 1:
Step 1: D-Fructose 6-phosphate => D-Glucosamine 6-phosphate. L-Glutamine + D-Fructose 6-phosphate <=> L-Glutamate + D-Glucosamine 6-phosphate (R00768, EC 2.6.1.16). Catalysed by glutamine---fructose-6-phosphate transaminase (isomerizing): AI20_19200.
Step 2: D-Glucosamine 6-phosphate <=> alpha-D-Glucosamine 1-phosphate. alpha-D-Glucosamine 1-phosphate <=> D-Glucosamine 6-phosphate (R02060, EC 5.4.2.10). Catalysed by phosphoglucosamine mutase: glmM (AI20_02820).
Step 3: alpha-D-Glucosamine 1-phosphate => N-Acetyl-alpha-D-glucosamine 1-phosphate. Acetyl-CoA + alpha-D-Glucosamine 1-phosphate <=> CoA + N-Acetyl-alpha-D-glucosamine 1-phosphate (R05332, EC 2.3.1.157). Catalysed by bifunctional UDP-N-acetylglucosamine pyrophosphorylase / glucosamine-1-phosphate N-acetyltransferase: glmU (AI20_19230).
Step 4: N-Acetyl-alpha-D-glucosamine 1-phosphate => UDP-N-acetyl-alpha-D-glucosamine. UTP + N-Acetyl-alpha-D-glucosamine 1-phosphate <=> Diphosphate + UDP-N-acetyl-alpha-D-glucosamine (R00416, EC 2.7.7.23). Catalysed by bifunctional UDP-N-acetylglucosamine pyrophosphorylase / glucosamine-1-phosphate N-acetyltransferase: glmU.
Step 5: UDP-N-acetyl-alpha-D-glucosamine => UDP-N-acetyl-3-(1-carboxyvinyl)-D-glucosamine. Phosphoenolpyruvate + UDP-N-acetyl-alpha-D-glucosamine <=> UDP-N-acetyl-3-(1-carboxyvinyl)-D-glucosamine + Orthophosphate (R00660, EC 2.5.1.7). Catalysed by UDP-N-acetylglucosamine 1-carboxyvinyltransferase: AI20_21415.
Step 6: UDP-N-acetyl-3-(1-carboxyvinyl)-D-glucosamine => UDP-N-acetylmuramate. UDP-N-acetylmuramate + NAD+ <=> UDP-N-acetyl-3-(1-carboxyvinyl)-D-glucosamine + NADH + H+ (R03191, EC 1.3.1.98). Catalysed by UDP-N-acetylmuramate dehydrogenase: AI20_20835. Alternatively: UDP-N-acetylmuramate + NADP+ <=> UDP-N-acetyl-3-(1-carboxyvinyl)-D-glucosamine + NADPH + H+ (R03192, EC 1.3.1.98). Catalysed by UDP-N-acetylmuramate dehydrogenase: AI20_20835.

Reaction sequence 2:
Step 1: alpha-D-Glucose => alpha-D-Glucose 6-phosphate. ATP + alpha-D-Glucose <=> ADP + alpha-D-Glucose 6-phosphate (R01786, EC 2.7.1.2). Catalysed by glucokinase: glk (AI20_12415). Alternatively: Polyphosphate + alpha-D-Glucose <=> Polyphosphate + alpha-D-Glucose 6-phosphate (R02189, EC 2.7.1.63). Catalysed by polyphosphate glucokinase: AI20_14665.
Step 2: alpha-D-Glucose 6-phosphate <=> D-Glucose 1-phosphate. D-Glucose 1-phosphate <=> alpha-D-Glucose 6-phosphate (R00959, EC 5.4.2.2). Catalysed by phosphoglucomutase: AI20_11485.
Step 3: D-Glucose 1-phosphate <=> UDP-glucose. UTP + D-Glucose 1-phosphate <=> Diphosphate + UDP-glucose (R00289, EC 2.7.7.9). Catalysed by UTP--glucose-1-phosphate uridylyltransferase: AI20_01865.

Reaction sequence 3:
Step 1: 1,6-Anhydro-N-acetyl-beta-muramate => N-Acetylmuramic acid 6-phosphate. ATP + 1,6-Anhydro-N-acetyl-beta-muramate + H2O <=> ADP + N-Acetylmuramic acid 6-phosphate (R12755, EC 2.7.1.170). Catalysed by anhydro-N-acetylmuramic acid kinase: AI20_03775.
Step 2: N-Acetylmuramic acid 6-phosphate => N-Acetylmuramate. N-Acetylmuramic acid 6-phosphate + H2O <=> N-Acetylmuramate + Orthophosphate (R11785, EC 3.1.3.105). Catalysed by N-acetyl-D-muramate 6-phosphate phosphatase: AI20_08685.
Step 3: N-Acetylmuramate => N-Acetylmuramic acid alpha-1-phosphate. N-Acetylmuramate + ATP <=> N-Acetylmuramic acid alpha-1-phosphate + ADP (R11024, EC 2.7.1.221). Catalysed by N-acetylmuramate 1-kinase: AI20_14515.
Step 4: N-Acetylmuramic acid alpha-1-phosphate => UDP-N-acetylmuramate. N-Acetylmuramic acid alpha-1-phosphate + UTP <=> UDP-N-acetylmuramate + Diphosphate (R11025, EC 2.7.7.99). Catalysed by N-acetyl-alpha-D-muramate 1-phosphate uridylyltransferase: AI20_14510.

Reaction sequence 4:
Step 1: D-Fructose 6-phosphate <=> D-Mannose 6-phosphate. D-Mannose 6-phosphate <=> D-Fructose 6-phosphate (R00772, EC 5.3.1.8). Catalysed by mannose-6-phosphate isomerase: AI20_11970.
Step 2: D-Mannose 6-phosphate <=> D-Mannose 1-phosphate (R01818, EC 5.4.2.8). Catalysed by phosphomannomutase: AI20_04955.
Step 3: D-Mannose 1-phosphate <=> GDP-mannose. GTP + D-Mannose 1-phosphate <=> Diphosphate + GDP-mannose (R00885, EC 2.7.7.13). Catalysed by mannose-1-phosphate guanylyltransferase: cpsB (AI20_04950).

Reaction sequence 5:
Step 1: alpha-D-Galactose => alpha-D-Galactose 1-phosphate. ATP + alpha-D-Galactose <=> ADP + alpha-D-Galactose 1-phosphate (R01092, EC 2.7.1.6). Catalysed by galactokinase: AI20_20505.
Step 2: alpha-D-Galactose 1-phosphate <=> UDP-alpha-D-galactose. UDP-glucose + alpha-D-Galactose 1-phosphate <=> D-Glucose 1-phosphate + UDP-alpha-D-galactose (R00955, EC 2.7.7.12). Catalysed by UDPglucose--hexose-1-phosphate uridylyltransferase: AI20_20510.

Reaction sequence 6:
Step 1: UDP-glucose => UDP-glucuronate. UDP-glucose + H2O + 2 NAD+ <=> UDP-glucuronate + 2 NADH + 2 H+ (R00286, EC 1.1.1.22). Catalysed by UDPglucose 6-dehydrogenase: AI20_14295.
Step 2: UDP-glucuronate <=> UDP-D-galacturonate (R01385, EC 5.1.3.6). Catalysed by UDP-glucuronate 4-epimerase: AI20_14460.

Reaction sequence 7:
Step 1: UDP-glucose <=> UDP-alpha-D-galactose (R00291, EC 5.1.3.2). Catalysed by UDP-glucose 4-epimerase: AI20_20515, AI20_13660.
Step 2: UDP-alpha-D-galactose <=> UDP-alpha-D-galactofuranose (R00505, EC 5.4.99.9). Catalysed by UDP-galactopyranose mutase: AI20_20205.

Further reactions:
- N-Acetyl-D-glucosamine => N-Acetyl-D-glucosamine 6-phosphate. ATP + N-Acetyl-D-glucosamine <=> ADP + N-Acetyl-D-glucosamine 6-phosphate (R01201, EC 2.7.1.59). Catalysed by N-acetylglucosamine kinase: AI20_12950.
- D-Glucosamine 6-phosphate => D-Fructose 6-phosphate. D-Glucosamine 6-phosphate + H2O <=> D-Fructose 6-phosphate + Ammonia (R00765, EC 3.5.99.6). Catalysed by glucosamine-6-phosphate deaminase: nagB (AI20_11540).
- UDP-N-acetyl-alpha-D-glucosamine <=> UDP-N-acetyl-D-mannosamine (R00420, EC 5.1.3.14). Catalysed by UDP-N-acetylglucosamine 2-epimerase (non-hydrolysing): AI20_10625.
- Chitin => N-Acetyl-D-glucosamine. Chitin + H2O <=> N-Acetyl-D-glucosamine + Chitin (R01206, EC 3.2.1.14). Catalysed by chitinase: AI20_14375.
- N-Acetyl-D-glucosamine 6-phosphate => D-Glucosamine 6-phosphate. N-Acetyl-D-glucosamine 6-phosphate + H2O <=> D-Glucosamine 6-phosphate + Acetate (R02059, EC 3.5.1.25). Catalysed by N-acetylglucosamine-6-phosphate deacetylase: nagA (AI20_11545).
- N-Acetyl-D-glucosamine => N-Acetyl-D-glucosamine 6-phosphate. Protein N(pi)-phospho-L-histidine + N-Acetyl-D-glucosamine <=> Protein histidine + N-Acetyl-D-glucosamine 6-phosphate (R05199, EC 2.7.1.193). Catalysed by sugar PTS system EIIA component: AI20_04190; N-acetylglucosamine PTS system EIICBA or EIICB component: AI20_11535, AI20_02590.
- N-Acetyl-D-glucosamine => N-Acetyl-alpha-D-glucosamine 1-phosphate. N-Acetyl-D-glucosamine + ATP <=> N-Acetyl-alpha-D-glucosamine 1-phosphate + ADP (R08968, EC 2.7.1.162, 2.7.1.-). Catalysed by N-acetylmuramate 1-kinase: AI20_14515.
- D-Glucosamine => D-Glucosamine 6-phosphate. ATP + D-Glucosamine <=> ADP + D-Glucosamine 6-phosphate (R01961, EC 2.7.1.8). Catalysed by glucosamine kinase: AI20_03880.
- Chitin => Chitobiose. Chitin + H2O <=> Chitobiose + Chitin (R02334, EC 3.2.1.14). Catalysed by chitinase: AI20_14375.
- Chitobiose => N-Acetyl-D-glucosamine. Chitobiose + H2O <=> 2 N-Acetyl-D-glucosamine (R00022, EC 3.2.1.52). Catalysed by hexosaminidase: AI20_11530, AI20_03875.
- N-Acetylmuramate => N-Acetylmuramic acid 6-phosphate. N-Acetylmuramate + Protein N(pi)-phospho-L-histidine <=> N-Acetylmuramic acid 6-phosphate + Protein histidine (R08559, EC 2.7.1.192). Catalysed by sugar PTS system EIIA component: AI20_04190.
- alpha-D-Glucose 6-phosphate <=> beta-D-Fructose 6-phosphate (R02740, EC 5.3.1.9). Catalysed by glucose-6-phosphate isomerase: pgi (AI20_18735).
- alpha-D-Glucose 6-phosphate <=> D-Fructose 6-phosphate (R13199, EC 5.3.1.9). Catalysed by glucose-6-phosphate isomerase: pgi.
- D-Glucose 1-phosphate <=> ADP-glucose. ATP + D-Glucose 1-phosphate <=> Diphosphate + ADP-glucose (R00948, EC 2.7.7.27). Catalysed by glucose-1-phosphate adenylyltransferase: glgC (AI20_00190), glgC (AI20_07000), glgC (AI20_05745).
- UDP-L-arabinose <=> UDP-L-arabinofuranose (R09009, EC 5.4.99.9). Catalysed by UDP-galactopyranose mutase: AI20_20205.
- D-Fructose => D-Fructose 6-phosphate. ATP + D-Fructose <=> ADP + D-Fructose 6-phosphate (R00760, EC 2.7.1.4). Catalysed by fructokinase: AI20_04520, AI20_15355.
- D-Glucose => alpha-D-Glucose 6-phosphate. Protein N(pi)-phospho-L-histidine + D-Glucose <=> Protein histidine + alpha-D-Glucose 6-phosphate (R02738, EC 2.7.1.199). Catalysed by sugar PTS system EIIA component: AI20_04190; glucose PTS system EIICB or EIICBA component: AI20_13370; maltose/glucose PTS system EIICB component: AI20_12000.

Other genes on the map:
- AI20_10630: UDP-N-acetyl-D-mannosaminuronic acid dehydrogenase [K02472; EC 1.1.1.336]
- AI20_20275: UDP-N-acetylglucosamine 4,6-dehydratase (inverting) [K15894; EC 4.2.1.115]
- AI20_20160: UDP-2,4-diacetamido-2,4, 6-trideoxy-beta-L-altropyranose hydrolase [K15897; EC 3.6.1.57]
- AI20_20165: pseudaminic acid cytidylyltransferase [K15899; EC 2.7.7.81]
- AI20_14310: UDP-4-amino-4-deoxy-L-arabinose formyltransferase [K10011; EC 2.1.2.13, 1.1.1.305]
- AI20_14300: UDP-4-amino-4-deoxy-L-arabinose-oxoglutarate aminotransferase [K07806; EC 2.6.1.87]
- AI20_14305: undecaprenyl-phosphate 4-deoxy-4-formamido-L-arabinose transferase [K10012; EC 2.4.2.53]
- AI20_14315: 4-deoxy-4-formamido-L-arabinose-phospho-UDP deformylase [K13014; EC 3.5.1.-]
- AI20_20260: perosamine synthetase [K13010; EC 2.6.1.102]

Name of this pathway: Amino sugar and nucleotide sugar metabolism - Aeromonas hydrophila YL17
KEGG pathway ahd00520
Class: Metabolism > Glycan biosynthesis and metabolism

Modules complete in this genome:
- UDP-Glc biosynthesis, Glc => UDP-Glc (M00549)
- UDP-Gal biosynthesis, Gal => UDP-Gal (M00554)
- UDP-GlcNAc biosynthesis, prokaryotes, Fru-6P => UDP-GlcNAc (M00909)
- UDP-MurNAc biosynthesis, Fru-6P => UDP-MurNAc (M00995)
- UDP-GlcA/GalA biosynthesis, UDP-Glc => UDP-GlcA => UDP-GalA (M00999)
- UDP-MurNAc biosynthesis, anhMurNAc => UDP-MurNAc (M00996)
- UDP-Galf biosynthesis, UDP-Glc => UDP-Galf (M01004)
- GDP-Man biosynthesis, Fru-6P => GDP-Man (M01000)
